Bdivergens1802A (maureencarey/paradigm): Reactions with no subsystem (part 1 of 2)
Organism: an organism or community that the file does not name
176 reactions and 53 genes.

- Glutaredoxin (oxidized) + 2 Reduced glutathione -> Glutaredoxin (reduced) + Oxidized glutathione in the cytosol. Glutaredoxin reductase (EC 1.8.4.2), encoded by Bdiv_009120-t42_1-p1.
- Ceramide 1 Sphinganinen C240 + H+ + NADPH + O2 -> Ceramide 2 Phytosphingosinen C240 + H2O + NADP+ in the cytosol. Ceramide 1 hydroxylase  24C, encoded by Bdiv_020470c-t42_1-p1.
- 4-Methyl-2-oxopentanoate + H+ + Lipoamide -> S-(3-Methylbutanoyl)-dihydrolipoamide + CO2 in the cytosol. 4-Methyl-2-oxopentanoate:lipoamide oxidoreductase(decarboxylating and acceptor-2-methylpropanoylating) (EC 1.2.4.4), encoded by Bdiv_020830c-t42_1-p1.
- Flavodoxin (oxidized) - obsolete + H+ + NADPH -> Flavodoxin (reduced) - obsolete + NADP+ in the cytosol. Flavodoxin reductase (NADPH) (EC 1.19.1.1), encoded by Bdiv_007910-t42_1-p1.
- Ceramide 1 Sphinganinen C260 + H+ + NADPH + O2 -> Ceramide 2 Phytosphingosinen C260 + H2O + NADP+ in the cytosol. Ceramide 1 hydroxylase  26C, encoded by Bdiv_020470c-t42_1-p1.
- 0.04 Phosphatidylglycerol (Saureus) -> 0.02 Cardiolipin (Saureus) + Glycerol in the cytosol. Cardiolipin Synthase (Saureus), encoded by Bdiv_011200c-t42_1-p1.
- Fused thiol:disulfide interchange protein (oxidized) + Reduced thioredoxin -> Fused thiol:disulfide interchange protein (reduced) + Oxidized thioredoxin in the cytosol. DsbD reductase, encoded by Bdiv_021830-t42_1-p1.
- Apocytochrome c + Protoheme C34H30FeN4O4 -> Cytochrome c in the cytosol. Heme c ligase (mitochondria), encoded by Bdiv_015770-t42_1-p1 or Bdiv_021530-t42_1-p1.
- 2 5-Amino-4-oxopentanoate + H+ -> 2 H2O + Porphobilinogen in the cytosol. Porphobilinogen synthase, encoded by Bdiv_030940-t42_1-p1.
- Ubiquinone 6 + Succinate -> Fumarate + Ubiquinol 6 in the cytosol. Succinate dehydrogenase  ubiquinone 6   mitochondrial, encoded by Bdiv_005800c-t42_1-p1 and Bdiv_027810c-t42_1-p1.
- FADH2 + Ubiquinone 6 -> FAD + Ubiquinol 6 in the cytosol. Succinate dehydrogenase  ubiquinone 6   mitochondrial, encoded by Bdiv_005800c-t42_1-p1 and Bdiv_027810c-t42_1-p1.
- H+ + Trans-Hexadec-2-enoyl-CoA + NADPH -> NADP+ + Palmitoyl-CoA (n-C16:0CoA) in the cytosol. Trans-2-enoyl-CoA reductase (NADPH) (C16:0), encoded by Bdiv_039610c-t42_1-p1.
- 3-Oxododecanoyl-CoA + CoA -> Acetyl-CoA + Decanoyl-CoA (n-C10:0CoA) in the cytosol. Acetyl CoA C acyltransferase  decanoyl CoA   peroxisomal, encoded by Bdiv_003460-t42_1-p1.
- 3-Oxotetradecanoyl-CoA + CoA -> Acetyl-CoA + Dodecanoyl-CoA (n-C12:0CoA) in the cytosol. Acetyl CoA C acetyltransferase  dodecanoyl   peroxisomal, encoded by Bdiv_003460-t42_1-p1.
- 3-Oxohexadecanoyl-CoA + CoA -> Acetyl-CoA + Tetradecanoyl-CoA (n-C14:0CoA) in the cytosol. Acetyl CoA acyltransferase  tetradecanoyl CoA   peroxisomal, encoded by Bdiv_003460-t42_1-p1.
- Acetyl-ACP + 9 H+ + 3 Malonyl-[acyl-carrier protein] + 6 NADPH -> 3 Acyl carrier protein + 3 CO2 + 3 H2O + 6 NADP+ + Octanoyl-ACP (n-C8:0ACP) in the cytosol. Fatty acyl ACP synthase  n C80ACP   mitochondrial  lumped reaction, encoded by Bdiv_005070-t42_1-p1.
- Acyl carrier protein + ATP + Octadecenoate (n-C18:1) -> AMP + H+ + Cis-octadec-11-enoyl-[acyl-carrier protein] (n-C18:1) + Diphosphate in the cytosol. Long-chain-fatty-acid-[acyl-carrier-protein] ligase (18:1(11Z)), encoded by Bdiv_016930-t42_1-p1.
- Acyl carrier protein + ATP + Octadecanoate (n-C18:0) -> AMP + H+ + Octadecanoyl-ACP (n-C18:0ACP) + Diphosphate in the cytosol. Long-chain-fatty-acid-[acyl-carrier-protein] ligase (18:0), encoded by Bdiv_016930-t42_1-p1.
- Oxidized ferredoxin + 4 NADPH + O2 + Octadecanoyl-ACP (n-C18:0ACP) -> Reduced ferredoxin + 2 H2O + 4 NADP+ + Cis-octadec-9-enoyl-[acyl-carrier protein] ((9Z)-n-C18:1) in the cytosol. Stearoyl-[acyl-carrier-protein] delta9-desaturase ((9Z)-n-C18:1), encoded by Bdiv_002800c-t42_1-p1.
- 6 Reduced ferredoxin + Nitrite -> 6 Oxidized ferredoxin + 2 H2O + 4 H+ + Ammonium in the cytosol. Ammonia:ferredoxin oxidoreductase, encoded by Bdiv_002800c-t42_1-p1.
- Oxidized ferredoxin + 4 NADPH + O2 + Phosphatidylglycerol (1-(11Z)-octadecenoyl,2-hexadecanoyl, 18:1(11Z)/16:0) -> Reduced ferredoxin + 2 H2O + 4 NADP+ + Phosphatidylglycerol (1-(11Z)-octadecenoyl,2-(3E)-hexadecenoyl, 18:1(11Z)/16:1(3E)) in the cytosol. Phosphatidylglycerol palmitate-delta3t-desaturase (18:1(11Z)/16:1(3E)), encoded by Bdiv_002800c-t42_1-p1.
- 2-Oxoglutarate + 2 Reduced ferredoxin + L-Glutamine -> 2 Oxidized ferredoxin + 2 L-Glutamate + 2 H+ in the cytosol. Glutamate synthase (ferrodoxin dependent), encoded by Bdiv_002800c-t42_1-p1.
- Oxidized ferredoxin + 4 NADPH + O2 + Phosphatidylglycerol (1-(9Z,12Z,15Z)-octadecatrienoyl,2-hexadecanoyl, 18:3(9Z,12Z,15Z)/16:0) -> Reduced ferredoxin + 2 H2O + 4 NADP+ + Phosphatidylglycerol (1-(9Z,12Z,15Z)-octadecatrienoyl,2-(3E)-hexadecenoyl, 18:3(9Z,12Z,15Z)/16:1(3E)) in the cytosol. Phosphatidylglycerol palmitate-delta3t-desaturase (18:3(9Z,12Z,15Z)/16:1(3E)), encoded by Bdiv_002800c-t42_1-p1.
- Reduced ferredoxin + 2 Plastocyanin(Cu2+) -> Oxidized ferredoxin + 4 H+ + 2 Plastocyanin(Cu+) in the cytosol. Cyclic Electron Flow, encoded by Bdiv_002800c-t42_1-p1.
- Oxidized ferredoxin + 4 NADPH + O2 + Palmitoyl-ACP (n-C16:0ACP) -> Reduced ferredoxin + 2 H2O + Cis-hexadec-9-enoyl-[acyl-carrier protein] (n-C16:1) + 4 NADP+ in the cytosol. Acyl-[acyl-carrier-protein] delta9-desaturase ((9Z)-n-C16:1), encoded by Bdiv_002800c-t42_1-p1.
- Beta-Carotene + Reduced ferredoxin + O2 -> Echinenone + Oxidized ferredoxin + H2O + 2 H+ in the cytosol. Beta-carotene ketolase, encoded by Bdiv_002800c-t42_1-p1.
- Digalactosyldiacylglycerol (1-(9Z,12Z,15Z)-octadecatrienoyl,2-(7Z,10Z)-hexadecadienoyl, 18:3(9Z,12Z,15Z)/16:2(7Z,10Z)) + Oxidized ferredoxin + 4 NADPH + O2 -> Digalactosyldiacylglycerol (1-(9Z,12Z,15Z)-octadecatrienoyl,2-(4Z,7Z,10Z)-hexadecatrienoyl, 18:3(9Z,12Z,15Z)/16:3(4Z,7Z,10Z)) + Reduced ferredoxin + 2 H2O + 4 NADP+ in the cytosol. Digalatcosyldiacylglycerol 16-carbon delta4-desaturase (18:3(9Z,12Z,15Z)/16:3(4Z,7Z,10Z)), encoded by Bdiv_002800c-t42_1-p1.
- Digalactosyldiacylglycerol (1-(9Z,12Z,15Z)-octadecatrienoyl,2-(4Z,7Z,10Z)-hexadecatrienoyl, 18:3(9Z,12Z,15Z)/16:3(4Z,7Z,10Z)) + Oxidized ferredoxin + 4 NADPH + O2 -> Digalactosyldiacylglycerol (1-(9Z,12Z,15Z)-octadecatrienoyl,2-(4Z,7Z,10Z,13Z)-hexadecatetraenoyl, 18:3(9Z,12Z,15Z)/16:4(4Z,7Z,10Z,13Z)) + Reduced ferredoxin + 2 H2O + 4 NADP+ in the cytosol. Digalatcosyldiacylglycerol 16-carbon delta4-desaturase (18:3(9Z,12Z,15Z)/16:4(4Z,7Z,10Z,13Z)), encoded by Bdiv_002800c-t42_1-p1.
- Digalactosyldiacylglycerol (1-(9Z)-octadecenoyl,2-(7Z)-hexadecenoyl, 18:1(9Z)/16:1(7Z)) + Oxidized ferredoxin + 4 NADPH + O2 -> Digalactosyldiacylglycerol (1-(9Z)-octadecenoyl,2-(7Z,10Z)-hexadecadienoyl, 18:1(9Z)/16:2(7Z,10Z)) + Reduced ferredoxin + 2 H2O + 4 NADP+ in the cytosol. Omega-6 desaturase (18:1(9Z)/16:2(7Z,10Z)) (DGDG), encoded by Bdiv_002800c-t42_1-p1.
- Digalactosyldiacylglycerol (1-(9Z)-octadecenoyl,2-(7Z,10Z)-hexadecadienoyl, 18:1(9Z)/16:2(7Z,10Z)) + Oxidized ferredoxin + 4 NADPH + O2 -> Digalactosyldiacylglycerol (1-(9Z,12Z)-octadecadienoyl,2-(7Z,10Z)-hexadecadienoyl, 18:2(9Z,12Z)/16:2(7Z,10Z)) + Reduced ferredoxin + 2 H2O + 4 NADP+ in the cytosol. Omega-6 desaturase (18:2(9Z,12Z)/16:2(7Z,10Z)) (DGDG), encoded by Bdiv_002800c-t42_1-p1.
- Digalactosyldiacylglycerol (1-(9Z,12Z)-octadecadienoyl,2-(7Z,10Z)-hexadecadienoyl, 18:2(9Z,12Z)/16:2(7Z,10Z)) + Oxidized ferredoxin + 4 NADPH + O2 -> Digalactosyldiacylglycerol (1-(9Z,12Z)-octadecadienoyl,2-(4Z,7Z,10Z)-hexadecatrienoyl, 18:2(9Z,12Z)/16:3(4Z,7Z,10Z)) + Reduced ferredoxin + 2 H2O + 4 NADP+ in the cytosol. Digalatcosyldiacylglycerol 16-carbon delta4-desaturase (18:2(9Z,12Z)/16:3(4Z,7Z,10Z)), encoded by Bdiv_002800c-t42_1-p1.
- Digalactosyldiacylglycerol (1-(9Z,12Z)-octadecadienoyl,2-(4Z,7Z,10Z)-hexadecatrienoyl, 18:2(9Z,12Z)/16:3(4Z,7Z,10Z)) + Oxidized ferredoxin + 4 NADPH + O2 -> Digalactosyldiacylglycerol (1-(9Z,12Z,15Z)-octadecatrienoyl,2-(4Z,7Z,10Z)-hexadecatrienoyl, 18:3(9Z,12Z,15Z)/16:3(4Z,7Z,10Z)) + Reduced ferredoxin + 2 H2O + 4 NADP+ in the cytosol. Omega-3 desaturase (18:3(9Z,12Z,15Z)/16:3(4Z,7Z,10Z)) (DGDG), encoded by Bdiv_002800c-t42_1-p1.
- Digalactosyldiacylglycerol (1-(9Z,12Z)-octadecadienoyl,2-(7Z,10Z)-hexadecadienoyl, 18:2(9Z,12Z)/16:2(7Z,10Z)) + Oxidized ferredoxin + 4 NADPH + O2 -> Digalactosyldiacylglycerol (1-(9Z,12Z,15Z)-octadecatrienoyl,2-(7Z,10Z)-hexadecadienoyl, 18:3(9Z,12Z,15Z)/16:2(7Z,10Z)) + Reduced ferredoxin + 2 H2O + 4 NADP+ in the cytosol. Omega-3 desaturase (18:3(9Z,12Z,15Z)/16:2(7Z,10Z)) (DGDG), encoded by Bdiv_002800c-t42_1-p1.
- Digalactosyldiacylglycerol (1-(9Z,12Z,15Z)-octadecatrienoyl,2-(7Z,10Z)-hexadecadienoyl, 18:3(9Z,12Z,15Z)/16:2(7Z,10Z)) + Oxidized ferredoxin + 4 NADPH + O2 -> Digalactosyldiacylglycerol (1-(9Z,12Z,15Z)-octadecatrienoyl,2-(7Z,10Z,13Z)-hexadecatrienoyl, 18:3(9Z,12Z,15Z)/16:3(7Z,10Z,13Z)) + Reduced ferredoxin + 2 H2O + 4 NADP+ in the cytosol. Omega-3 desaturase (18:3(9Z,12Z,15Z)/16:3(7Z,10Z,13Z)) (DGDG), encoded by Bdiv_002800c-t42_1-p1.
- Digalactosyldiacylglycerol (1-(9Z,12Z,15Z)-octadecatrienoyl,2-(7Z,10Z,13Z)-hexadecatrienoyl, 18:3(9Z,12Z,15Z)/16:3(7Z,10Z,13Z)) + Oxidized ferredoxin + 4 NADPH + O2 -> Digalactosyldiacylglycerol (1-(9Z,12Z,15Z)-octadecatrienoyl,2-(4Z,7Z,10Z,13Z)-hexadecatetraenoyl, 18:3(9Z,12Z,15Z)/16:4(4Z,7Z,10Z,13Z)) + Reduced ferredoxin + 2 H2O + 4 NADP+ in the cytosol. Omega-3 desaturase (18:3(9Z,12Z,15Z)/16:4(4Z,7Z,10Z,13Z)) (DGDG), encoded by Bdiv_002800c-t42_1-p1.
- Digalactosyldiacylglycerol (1-(9Z,12Z)-octadecadienoyl,2-(7Z,10Z)-hexadecadienoyl, 18:2(9Z,12Z)/16:2(7Z,10Z)) + Oxidized ferredoxin + 4 NADPH + O2 -> Digalactosyldiacylglycerol (1-(9Z,12Z)-octadecadienoyl,2-(7Z,10Z,13Z)-hexadecatrienoyl, 18:2(9Z,12Z)/16:3(7Z,10Z,13Z)) + Reduced ferredoxin + 2 H2O + 4 NADP+ in the cytosol. Omega-3 desaturase (18:2(9Z,12Z)/16:3(7Z,10Z,13Z)) (DGDG), encoded by Bdiv_002800c-t42_1-p1.
- Digalactosyldiacylglycerol (1-(9Z,12Z)-octadecadienoyl,2-(7Z,10Z,13Z)-hexadecatrienoyl, 18:2(9Z,12Z)/16:3(7Z,10Z,13Z)) + Oxidized ferredoxin + 4 NADPH + O2 -> Digalactosyldiacylglycerol (1-(9Z,12Z,15Z)-octadecatrienoyl,2-(7Z,10Z,13Z)-hexadecatrienoyl, 18:3(9Z,12Z,15Z)/16:3(7Z,10Z,13Z)) + Reduced ferredoxin + 2 H2O + 4 NADP+ in the cytosol. Omega-3 desaturase (18:3(9Z,12Z,15Z)/16:3(7Z,10Z,13Z)) (DGDG), encoded by Bdiv_002800c-t42_1-p1.
- Digalactosyldiacylglycerol (1-(9Z)-octadecenoyl,2-(7Z,10Z)-hexadecadienoyl, 18:1(9Z)/16:2(7Z,10Z)) + Oxidized ferredoxin + 4 NADPH + O2 -> Digalactosyldiacylglycerol (1-(9Z)-octadecenoyl,2-(7Z,10Z,13Z)-hexadecatrienoyl, 18:1(9Z)/16:3(7Z,10Z,13Z)) + Reduced ferredoxin + 2 H2O + 4 NADP+ in the cytosol. Omega-3 desaturase (18:1(9Z)/16:3(7Z,10Z,13Z)) (DGDG), encoded by Bdiv_002800c-t42_1-p1.
- Digalactosyldiacylglycerol (1-(9Z)-octadecenoyl,2-(7Z,10Z,13Z)-hexadecatrienoyl, 18:1(9Z)/16:3(7Z,10Z,13Z)) + Oxidized ferredoxin + 4 NADPH + O2 -> Digalactosyldiacylglycerol (1-(9Z,12Z)-octadecadienoyl,2-(7Z,10Z,13Z)-hexadecatrienoyl, 18:2(9Z,12Z)/16:3(7Z,10Z,13Z)) + Reduced ferredoxin + 2 H2O + 4 NADP+ in the cytosol. Omega-6 desaturase (18:2(9Z,12Z)/16:3(7Z,10Z,13Z)) (DGDG), encoded by Bdiv_002800c-t42_1-p1.
- Digalactosyldiacylglycerol (1-(9Z)-octadecenoyl,2-(7Z,10Z)-hexadecadienoyl, 18:1(9Z)/16:2(7Z,10Z)) + Oxidized ferredoxin + 4 NADPH + O2 -> Digalactosyldiacylglycerol (1-(9Z)-octadecenoyl,2-(4Z,7Z,10Z)-hexadecatrienoyl, 18:1(9Z)/16:3(4Z,7Z,10Z)) + Reduced ferredoxin + 2 H2O + 4 NADP+ in the cytosol. Digalatcosyldiacylglycerol 16-carbon delta4-desaturase (18:1(9Z)/16:3(4Z,7Z,10Z)), encoded by Bdiv_002800c-t42_1-p1.
- Digalactosyldiacylglycerol (1-(9Z)-octadecenoyl,2-(4Z,7Z,10Z)-hexadecatrienoyl, 18:1(9Z)/16:3(4Z,7Z,10Z)) + Oxidized ferredoxin + 4 NADPH + O2 -> Digalactosyldiacylglycerol (1-(9Z,12Z)-octadecadienoyl,2-(4Z,7Z,10Z)-hexadecatrienoyl, 18:2(9Z,12Z)/16:3(4Z,7Z,10Z)) + Reduced ferredoxin + 2 H2O + 4 NADP+ in the cytosol. Omega-6 desaturase (18:2(9Z,12Z)/16:3(4Z,7Z,10Z)), encoded by Bdiv_002800c-t42_1-p1.
- Digalactosyldiacylglycerol (1-(9Z,12Z)-octadecadienoyl,2-(7Z)-hexadecenoyl, 18:2(9Z,12Z)/16:1(7Z)) + Oxidized ferredoxin + 4 NADPH + O2 -> Digalactosyldiacylglycerol (1-(9Z,12Z)-octadecadienoyl,2-(7Z,10Z)-hexadecadienoyl, 18:2(9Z,12Z)/16:2(7Z,10Z)) + Reduced ferredoxin + 2 H2O + 4 NADP+ in the cytosol. Omega-6 desaturase (18:2(9Z,12Z)/16:2(7Z,10Z)) (DGDG), encoded by Bdiv_002800c-t42_1-p1.
- Oxidized ferredoxin + Monogalactosyldiacylglycerol (1-(9Z,12Z)-octadecadienoyl,2-(7Z,10Z)-hexadecadienoyl, 18:2(9Z,12Z)/16:2(7Z,10Z)) + 4 NADPH + O2 -> Reduced ferredoxin + 2 H2O + Monogalactosyldiacylglycerol (1-(9Z,12Z)-octadecadienoyl,2-(4Z,7Z,10Z)-hexadecatrienoyl, 18:2(9Z,12Z)/16:3(4Z,7Z,10Z)) + 4 NADP+ in the cytosol. Monogalatcosyldiacylglycerol 16-carbon delta4-desaturase (18:2(9Z,12Z)/16:3(4Z,7Z,10Z)), encoded by Bdiv_002800c-t42_1-p1.
- Oxidized ferredoxin + Monogalactosyldiacylglycerol (1-(9Z,12Z)-octadecadienoyl,2-(4Z,7Z,10Z)-hexadecatrienoyl, 18:2(9Z,12Z)/16:3(4Z,7Z,10Z)) + 4 NADPH + O2 -> Reduced ferredoxin + 2 H2O + Monogalactosyldiacylglycerol (1-(9Z,12Z)-octadecadienoyl,2-(4Z,7Z,10Z,13Z)-hexadecatetraenoyl, 18:2(9Z,12Z)/16:4(4Z,7Z,10Z,13Z)) + 4 NADP+ in the cytosol. Omega-3 desaturase (18:2(9Z,12Z)/16:4(4Z,7Z,10Z,13Z)), encoded by Bdiv_002800c-t42_1-p1.
- Oxidized ferredoxin + Monogalactosyldiacylglycerol (1-(9Z,12Z)-octadecadienoyl,2-(4Z,7Z,10Z,13Z)-hexadecatetraenoyl, 18:2(9Z,12Z)/16:4(4Z,7Z,10Z,13Z)) + 4 NADPH + O2 -> Reduced ferredoxin + 2 H2O + Monogalactosyldiacylglycerol (1-(9Z,12Z,15Z)-octadecatrienoyl,2-(4Z,7Z,10Z,13Z)-hexadecatetraenoyl, 18:3(9Z,12Z,15Z)/16:4(4Z,7Z,10Z,13Z)) + 4 NADP+ in the cytosol. Omega-3 desaturase (18:3(9Z,12Z,15Z)/16:4(4Z,7Z,10Z,13Z)) (MGDG), encoded by Bdiv_002800c-t42_1-p1.
- Oxidized ferredoxin + Monogalactosyldiacylglycerol (1-(9Z,12Z)-octadecadienoyl,2-(4Z,7Z,10Z)-hexadecatrienoyl, 18:2(9Z,12Z)/16:3(4Z,7Z,10Z)) + 4 NADPH + O2 -> Reduced ferredoxin + 2 H2O + Monogalactosyldiacylglycerol (1-(9Z,12Z,15Z)-octadecatrienoyl,2-(4Z,7Z,10Z)-hexadecatrienoyl, 18:3(9Z,12Z,15Z)/16:3(4Z,7Z,10Z)) + 4 NADP+ in the cytosol. Omega-3 desaturase (18:3(9Z,12Z,15Z)/16:3(4Z,7Z,10Z)) (MGDG), encoded by Bdiv_002800c-t42_1-p1.
- Oxidized ferredoxin + Monogalactosyldiacylglycerol (1-(9Z,12Z,15Z)-octadecatrienoyl,2-(4Z,7Z,10Z)-hexadecatrienoyl, 18:3(9Z,12Z,15Z)/16:3(4Z,7Z,10Z)) + 4 NADPH + O2 -> Reduced ferredoxin + 2 H2O + Monogalactosyldiacylglycerol (1-(9Z,12Z,15Z)-octadecatrienoyl,2-(4Z,7Z,10Z,13Z)-hexadecatetraenoyl, 18:3(9Z,12Z,15Z)/16:4(4Z,7Z,10Z,13Z)) + 4 NADP+ in the cytosol. Monogalatcosyldiacylglycerol 16-carbon delta4-desaturase (18:3(9Z,12Z,15Z)/16:4(4Z,7Z,10Z,13Z)), encoded by Bdiv_002800c-t42_1-p1.
- Digalactosyldiacylglycerol (1-(9Z)-octadecenoyl,2-hexadecanoyl, 18:1(9Z)/16:0) + Oxidized ferredoxin + 4 NADPH + O2 -> Digalactosyldiacylglycerol (1-(9Z)-octadecenoyl,2-(7Z)-hexadecenoyl, 18:1(9Z)/16:1(7Z)) + Reduced ferredoxin + 2 H2O + 4 NADP+ in the cytosol. Digalatcosyldiacylglycerol palmitate delta7-desaturase (18:1(9Z)/16:1(7Z)), encoded by Bdiv_002800c-t42_1-p1.
- Digalactosyldiacylglycerol (1-(9Z)-octadecenoyl,2-(7Z)-hexadecenoyl, 18:1(9Z)/16:1(7Z)) + Oxidized ferredoxin + 4 NADPH + O2 -> Digalactosyldiacylglycerol (1-(9Z,12Z)-octadecadienoyl,2-(7Z)-hexadecenoyl, 18:2(9Z,12Z)/16:1(7Z)) + Reduced ferredoxin + 2 H2O + 4 NADP+ in the cytosol. Omega-6 desaturase (18:2(9Z,12Z)/16:1(7Z)) (DGDG), encoded by Bdiv_002800c-t42_1-p1.
- Oxidized ferredoxin + Monogalactosyldiacylglycerol (1-(9Z,12Z,15Z)-octadecatrienoyl,2-(7Z,10Z,13Z)-hexadecatrienoyl, 18:3(9Z,12Z,15Z)/16:3(7Z,10Z,13Z)) + 4 NADPH + O2 -> Reduced ferredoxin + 2 H2O + Monogalactosyldiacylglycerol (1-(9Z,12Z,15Z)-octadecatrienoyl,2-(4Z,7Z,10Z,13Z)-hexadecatetraenoyl, 18:3(9Z,12Z,15Z)/16:4(4Z,7Z,10Z,13Z)) + 4 NADP+ in the cytosol. Omega-3 desaturase (18:3(9Z,12Z,15Z)/16:4(4Z,7Z,10Z,13Z)) (MGDG), encoded by Bdiv_002800c-t42_1-p1.
- Oxidized ferredoxin + 4 NADPH + O2 + Phosphatidylglycerol (1-(9Z)-octadecenoyl,2-hexadecanoyl, 18:1(9Z)/16:0) -> Reduced ferredoxin + 2 H2O + 4 NADP+ + Phosphatidylglycerol (1-(9Z)-octadecenoyl,2-(3E)-hexadecenoyl, 18:1(9Z)/16:1(3E)) in the cytosol. Phosphatidylglycerol palmitate-delta3t-desaturase (18:1(9Z)/16:1(3E)), encoded by Bdiv_002800c-t42_1-p1.
- Oxidized ferredoxin + Monogalactosyldiacylglycerol (1-(9Z)-octadecenoyl,2-(7Z)-hexadecenoyl, 18:1(9Z)/16:1(7Z)) + 4 NADPH + O2 -> Reduced ferredoxin + 2 H2O + Monogalactosyldiacylglycerol (1-(9Z)-octadecenoyl,2-(7Z,10Z)-hexadecadienoyl, 18:1(9Z)/16:2(7Z,10Z)) + 4 NADP+ in the cytosol. Omega-6 desaturase (18:1(9Z)/16:2(7Z,10Z)) (MGDG), encoded by Bdiv_002800c-t42_1-p1.
- Oxidized ferredoxin + Monogalactosyldiacylglycerol (1-(9Z)-octadecenoyl,2-(7Z,10Z)-hexadecadienoyl, 18:1(9Z)/16:2(7Z,10Z)) + 4 NADPH + O2 -> Reduced ferredoxin + 2 H2O + Monogalactosyldiacylglycerol (1-(9Z,12Z)-octadecadienoyl,2-(7Z,10Z)-hexadecadienoyl, 18:2(9Z,12Z)/16:2(7Z,10Z)) + 4 NADP+ in the cytosol. Omega-6 desaturase (18:2(9Z,12Z)/16:2(7Z,10Z)) (MGDG), encoded by Bdiv_002800c-t42_1-p1.
- Oxidized ferredoxin + Monogalactosyldiacylglycerol (1-(9Z,12Z)-octadecadienoyl,2-(7Z,10Z)-hexadecadienoyl, 18:2(9Z,12Z)/16:2(7Z,10Z)) + 4 NADPH + O2 -> Reduced ferredoxin + 2 H2O + Monogalactosyldiacylglycerol (1-(9Z,12Z)-octadecadienoyl,2-(7Z,10Z,13Z)-hexadecatrienoyl, 18:2(9Z,12Z)/16:3(7Z,10Z,13Z)) + 4 NADP+ in the cytosol. Omega-3 desaturase (18:2(9Z,12Z)/16:3(7Z,10Z,13Z)) (MGDG), encoded by Bdiv_002800c-t42_1-p1.
- Oxidized ferredoxin + Monogalactosyldiacylglycerol (1-(9Z,12Z)-octadecadienoyl,2-(7Z,10Z,13Z)-hexadecatrienoyl, 18:2(9Z,12Z)/16:3(7Z,10Z,13Z)) + 4 NADPH + O2 -> Reduced ferredoxin + 2 H2O + Monogalactosyldiacylglycerol (1-(9Z,12Z)-octadecadienoyl,2-(4Z,7Z,10Z,13Z)-hexadecatetraenoyl, 18:2(9Z,12Z)/16:4(4Z,7Z,10Z,13Z)) + 4 NADP+ in the cytosol. Monogalatcosyldiacylglycerol 16-carbon delta4-desaturase (18:2(9Z,12Z)/16:4(4Z,7Z,10Z,13Z)), encoded by Bdiv_002800c-t42_1-p1.
- Oxidized ferredoxin + Monogalactosyldiacylglycerol (1-(9Z,12Z)-octadecadienoyl,2-(7Z,10Z,13Z)-hexadecatrienoyl, 18:2(9Z,12Z)/16:3(7Z,10Z,13Z)) + 4 NADPH + O2 -> Reduced ferredoxin + 2 H2O + Monogalactosyldiacylglycerol (1-(9Z,12Z,15Z)-octadecatrienoyl,2-(7Z,10Z,13Z)-hexadecatrienoyl, 18:3(9Z,12Z,15Z)/16:3(7Z,10Z,13Z)) + 4 NADP+ in the cytosol. Omega-3 desaturase (18:3(9Z,12Z,15Z)/16:3(7Z,10Z,13Z)) (MGDG), encoded by Bdiv_002800c-t42_1-p1.
- Oxidized ferredoxin + Monogalactosyldiacylglycerol (1-(9Z,12Z)-octadecadienoyl,2-(7Z,10Z)-hexadecadienoyl, 18:2(9Z,12Z)/16:2(7Z,10Z)) + 4 NADPH + O2 -> Reduced ferredoxin + 2 H2O + Monogalactosyldiacylglycerol (1-(9Z,12Z,15Z)-octadecatrienoyl,2-(7Z,10Z)-hexadecadienoyl, 18:3(9Z,12Z,15Z)/16:2(7Z,10Z)) + 4 NADP+ in the cytosol. Omega-3 desaturase (18:3(9Z,12Z,15Z)/16:2(7Z,10Z)) (MGDG), encoded by Bdiv_002800c-t42_1-p1.
- Oxidized ferredoxin + Monogalactosyldiacylglycerol (1-(9Z,12Z,15Z)-octadecatrienoyl,2-(7Z,10Z)-hexadecadienoyl, 18:3(9Z,12Z,15Z)/16:2(7Z,10Z)) + 4 NADPH + O2 -> Reduced ferredoxin + 2 H2O + Monogalactosyldiacylglycerol (1-(9Z,12Z,15Z)-octadecatrienoyl,2-(7Z,10Z,13Z)-hexadecatrienoyl, 18:3(9Z,12Z,15Z)/16:3(7Z,10Z,13Z)) + 4 NADP+ in the cytosol. Omega-3 desaturase (18:3(9Z,12Z,15Z)/16:3(7Z,10Z,13Z)) (MGDG), encoded by Bdiv_002800c-t42_1-p1.
- Oxidized ferredoxin + Monogalactosyldiacylglycerol (1-(9Z,12Z,15Z)-octadecatrienoyl,2-(7Z,10Z)-hexadecadienoyl, 18:3(9Z,12Z,15Z)/16:2(7Z,10Z)) + 4 NADPH + O2 -> Reduced ferredoxin + 2 H2O + Monogalactosyldiacylglycerol (1-(9Z,12Z,15Z)-octadecatrienoyl,2-(4Z,7Z,10Z)-hexadecatrienoyl, 18:3(9Z,12Z,15Z)/16:3(4Z,7Z,10Z)) + 4 NADP+ in the cytosol. Monogalatcosyldiacylglycerol 16-carbon delta4-desaturase (18:3(9Z,12Z,15Z)/16:3(4Z,7Z,10Z)), encoded by Bdiv_002800c-t42_1-p1.
- Oxidized ferredoxin + Monogalactosyldiacylglycerol (1-(9Z)-octadecenoyl,2-(7Z,10Z)-hexadecadienoyl, 18:1(9Z)/16:2(7Z,10Z)) + 4 NADPH + O2 -> Reduced ferredoxin + 2 H2O + Monogalactosyldiacylglycerol (1-(9Z)-octadecenoyl,2-(7Z,10Z,13Z)-hexadecatrienoyl, 18:1(9Z)/16:3(7Z,10Z,13Z)) + 4 NADP+ in the cytosol. Omega-3 desaturase (18:1(9Z)/16:3(7Z,10Z,13Z)) (MGDG), encoded by Bdiv_002800c-t42_1-p1.
- Oxidized ferredoxin + Monogalactosyldiacylglycerol (1-(9Z)-octadecenoyl,2-(7Z,10Z,13Z)-hexadecatrienoyl, 18:1(9Z)/16:3(7Z,10Z,13Z)) + 4 NADPH + O2 -> Reduced ferredoxin + 2 H2O + Monogalactosyldiacylglycerol (1-(9Z)-octadecenoyl,2-(4Z,7Z,10Z,13Z)-hexadecatetraenoyl, 18:1(9Z)/16:4(4Z,7Z,10Z,13Z)) + 4 NADP+ in the cytosol. Monogalatcosyldiacylglycerol 16-carbon delta4-desaturase (18:1(9Z)/16:4(4Z,7Z,10Z,13Z)), encoded by Bdiv_002800c-t42_1-p1.
- Oxidized ferredoxin + Monogalactosyldiacylglycerol (1-(9Z)-octadecenoyl,2-(4Z,7Z,10Z,13Z)-hexadecatetraenoyl, 18:1(9Z)/16:4(4Z,7Z,10Z,13Z)) + 4 NADPH + O2 -> Reduced ferredoxin + 2 H2O + Monogalactosyldiacylglycerol (1-(9Z,12Z)-octadecadienoyl,2-(4Z,7Z,10Z,13Z)-hexadecatetraenoyl, 18:2(9Z,12Z)/16:4(4Z,7Z,10Z,13Z)) + 4 NADP+ in the cytosol. Omega-6 desaturase (18:2(9Z,12Z)/16:4(4Z,7Z,10Z,13Z)), encoded by Bdiv_002800c-t42_1-p1.
- Oxidized ferredoxin + Monogalactosyldiacylglycerol (1-(9Z)-octadecenoyl,2-(7Z,10Z,13Z)-hexadecatrienoyl, 18:1(9Z)/16:3(7Z,10Z,13Z)) + 4 NADPH + O2 -> Reduced ferredoxin + 2 H2O + Monogalactosyldiacylglycerol (1-(9Z,12Z)-octadecadienoyl,2-(7Z,10Z,13Z)-hexadecatrienoyl, 18:2(9Z,12Z)/16:3(7Z,10Z,13Z)) + 4 NADP+ in the cytosol. Omega-6 desaturase (18:2(9Z,12Z)/16:3(7Z,10Z,13Z)) (MGDG), encoded by Bdiv_002800c-t42_1-p1.
- Oxidized ferredoxin + 4 NADPH + O2 + Phosphatidylglycerol (1-(9Z,12Z)-octadecadienoyl,2-hexadecanoyl, 18:2(9Z,12Z)/16:0) -> Reduced ferredoxin + 2 H2O + 4 NADP+ + Phosphatidylglycerol (1-(9Z,12Z)-octadecadienoyl,2-(3E)-hexadecenoyl, 18:2(9Z,12Z)/16:1(3E)) in the cytosol. Phosphatidylglycerol palmitate-delta3t-desaturase (18:2(9Z,12Z)/16:1(3E)), encoded by Bdiv_002800c-t42_1-p1.
- Oxidized ferredoxin + 4 NADPH + O2 + Phosphatidylglycerol (1-(9Z,12Z)-octadecadienoyl,2-hexadecanoyl, 18:2(9Z,12Z)/16:0) -> Reduced ferredoxin + 2 H2O + 4 NADP+ + Phosphatidylglycerol (1-(9Z,12Z,15Z)-octadecatrienoyl,2-hexadecanoyl, 18:3(9Z,12Z,15Z)/16:0) in the cytosol. Omega-3 desaturase (18:3(9Z,12Z,15Z)/16:0) (PG), encoded by Bdiv_002800c-t42_1-p1.
- Digalactosyldiacylglycerol (1-(9Z)-octadecenoyl,2-hexadecanoyl, 18:1(9Z)/16:0) + Oxidized ferredoxin + 4 NADPH + O2 -> Digalactosyldiacylglycerol (1-(9Z,12Z)-octadecadienoyl,2-hexadecanoyl, 18:2(9Z,12Z)/16:0) + Reduced ferredoxin + 2 H2O + 4 NADP+ in the cytosol. Omega-6 desaturase (18:2(9Z,12Z)/16:0) (DGDG), encoded by Bdiv_002800c-t42_1-p1.
- Digalactosyldiacylglycerol (1-(9Z,12Z)-octadecadienoyl,2-hexadecanoyl, 18:2(9Z,12Z)/16:0) + Oxidized ferredoxin + 4 NADPH + O2 -> Digalactosyldiacylglycerol (1-(9Z,12Z)-octadecadienoyl,2-(7Z)-hexadecenoyl, 18:2(9Z,12Z)/16:1(7Z)) + Reduced ferredoxin + 2 H2O + 4 NADP+ in the cytosol. Digalatcosyldiacylglycerol palmitate delta7-desaturase (18:2(9Z,12Z)/16:1(7Z)), encoded by Bdiv_002800c-t42_1-p1.
- Digalactosyldiacylglycerol (1-(9Z,12Z)-octadecadienoyl,2-hexadecanoyl, 18:2(9Z,12Z)/16:0) + Oxidized ferredoxin + 4 NADPH + O2 -> Digalactosyldiacylglycerol (1-(9Z,12Z,15Z)-octadecatrienoyl,2-hexadecanoyl, 18:3(9Z,12Z,15Z)/16:0) + Reduced ferredoxin + 2 H2O + 4 NADP+ in the cytosol. Omega-3 desaturase (18:3(9Z,12Z,15Z)/16:0) (DGDG), encoded by Bdiv_002800c-t42_1-p1.
- Oxidized ferredoxin + 4 NADPH + O2 + Phosphatidylglycerol (1-(9Z)-octadecenoyl,2-hexadecanoyl, 18:1(9Z)/16:0) -> Reduced ferredoxin + 2 H2O + 4 NADP+ + Phosphatidylglycerol (1-(9Z,12Z)-octadecadienoyl,2-hexadecanoyl, 18:2(9Z,12Z)/16:0) in the cytosol. Omega-6 desaturase (18:2(9Z,12Z)/16:0) (PG), encoded by Bdiv_002800c-t42_1-p1.